A KEGG organism pathway
Organism: Tomitella fengzijianii (Prokaryotes > Bacteria > Actinomycetota > Tomitella) (part 1 of 3)
The steps and any description are KEGG's general ones. This genome's genes are matched to them by orthology.

Reaction sequence 1:
1) Pyruvate <=> (S)-2-Acetolactate. (S)-2-Acetolactate + CO2 <=> 2 Pyruvate (R00226, EC 2.2.1.6). Catalysed by acetolactate synthase I/II/III large subunit: FO059_10945; acetolactate synthase I/III small subunit: ilvN (FO059_10940).
2) (S)-2-Acetolactate <=> 3-Hydroxy-3-methyl-2-oxobutanoic acid (R05071, EC 1.1.1.86). Catalysed by ketol-acid reductoisomerase: ilvC (FO059_10935).
3) 3-Hydroxy-3-methyl-2-oxobutanoic acid <=> (R)-2,3-Dihydroxy-3-methylbutanoate. (R)-2,3-Dihydroxy-3-methylbutanoate + NADP+ <=> 3-Hydroxy-3-methyl-2-oxobutanoic acid + NADPH + H+ (R04440, EC 1.1.1.86). Catalysed by ketol-acid reductoisomerase: ilvC.
  Alternative to steps 2-3: (S)-2-Acetolactate => (R)-2,3-Dihydroxy-3-methylbutanoate. (R)-2,3-Dihydroxy-3-methylbutanoate + NADP+ <=> (S)-2-Acetolactate + NADPH + H+ (R04439, EC 1.1.1.86). Catalysed by ketol-acid reductoisomerase: ilvC.
4) (R)-2,3-Dihydroxy-3-methylbutanoate <=> 3-Methyl-2-oxobutanoic acid. (R)-2,3-Dihydroxy-3-methylbutanoate <=> 3-Methyl-2-oxobutanoic acid + H2O (R04441, EC 4.2.1.9). Catalysed by dihydroxy-acid dehydratase: ilvD (FO059_10955), ilvD (FO059_15980).
5) 3-Methyl-2-oxobutanoic acid <=> L-Valine. L-Valine + 2-Oxoglutarate <=> 3-Methyl-2-oxobutanoic acid + L-Glutamate (R01214, EC 2.6.1.42). Catalysed by branched-chain amino acid aminotransferase: FO059_12040.
6) New starting compound: 2-Oxobutanoate <=> (S)-2-Aceto-2-hydroxybutanoate. Pyruvate + 2-Oxobutanoate <=> (S)-2-Aceto-2-hydroxybutanoate + CO2 (R08648, EC 2.2.1.6). Catalysed by acetolactate synthase I/II/III large subunit: FO059_10945; acetolactate synthase I/III small subunit: ilvN.
7) (S)-2-Aceto-2-hydroxybutanoate <=> (R)-3-Hydroxy-3-methyl-2-oxopentanoate (R05069, EC 1.1.1.86). Catalysed by ketol-acid reductoisomerase: ilvC.
8) (R)-3-Hydroxy-3-methyl-2-oxopentanoate <=> (R)-2,3-Dihydroxy-3-methylpentanoate. (R)-2,3-Dihydroxy-3-methylpentanoate + NADP+ <=> (R)-3-Hydroxy-3-methyl-2-oxopentanoate + NADPH + H+ (R05068, EC 1.1.1.86). Catalysed by ketol-acid reductoisomerase: ilvC.
9) (R)-2,3-Dihydroxy-3-methylpentanoate <=> (S)-3-Methyl-2-oxopentanoic acid. (R)-2,3-Dihydroxy-3-methylpentanoate <=> (S)-3-Methyl-2-oxopentanoic acid + H2O (R05070, EC 4.2.1.9). Catalysed by dihydroxy-acid dehydratase: ilvD.
10) (S)-3-Methyl-2-oxopentanoic acid <=> L-Isoleucine. L-Isoleucine + 2-Oxoglutarate <=> (S)-3-Methyl-2-oxopentanoic acid + L-Glutamate (R02199, EC 2.6.1.42). Catalysed by branched-chain amino acid aminotransferase: FO059_12040.

Reaction sequence 2:
1) 5-Phospho-alpha-D-ribose 1-diphosphate <=> 1-(5-Phospho-D-ribosyl)-ATP. 1-(5-Phospho-D-ribosyl)-ATP + Diphosphate <=> ATP + 5-Phospho-alpha-D-ribose 1-diphosphate (R01071, EC 2.4.2.17). Catalysed by ATP phosphoribosyltransferase: FO059_08675.
2) 1-(5-Phospho-D-ribosyl)-ATP <=> Phosphoribosyl-AMP. 1-(5-Phospho-D-ribosyl)-ATP + H2O <=> Phosphoribosyl-AMP + Diphosphate (R04035, EC 3.6.1.31). Catalysed by phosphoribosyl-ATP pyrophosphohydrolase: FO059_08680.
3) Phosphoribosyl-AMP <=> 5-(5-Phospho-D-ribosylaminoformimino)-1-(5-phosphoribosyl)-imidazole-4-carboxamide. Phosphoribosyl-AMP + H2O <=> 5-(5-Phospho-D-ribosylaminoformimino)-1-(5-phosphoribosyl)-imidazole-4-carboxamide (R04037, EC 3.5.4.19). Catalysed by phosphoribosyl-AMP cyclohydrolase: hisI (FO059_11515).
4) 5-(5-Phospho-D-ribosylaminoformimino)-1-(5-phosphoribosyl)-imidazole-4-carboxamide <=> N-(5'-Phospho-D-1'-ribulosylformimino)-5-amino-1-(5''-phospho-D-ribosyl)-4-imidazolecarboxamide (R04640, EC 5.3.1.16). Catalysed by phosphoribosyl isomerase A: priA (FO059_11530).
5) N-(5'-Phospho-D-1'-ribulosylformimino)-5-amino-1-(5''-phospho-D-ribosyl)-4-imidazolecarboxamide <=> D-erythro-1-(Imidazol-4-yl)glycerol 3-phosphate. N-(5'-Phospho-D-1'-ribulosylformimino)-5-amino-1-(5''-phospho-D-ribosyl)-4-imidazolecarboxamide + L-Glutamine <=> D-erythro-1-(Imidazol-4-yl)glycerol 3-phosphate + 1-(5'-Phosphoribosyl)-5-amino-4-imidazolecarboxamide + L-Glutamate (R04558, EC 4.3.2.10). Catalysed by imidazole glycerol-phosphate synthase subunit HisF: hisF (FO059_11520); imidazole glycerol-phosphate synthase subunit HisH: hisH (FO059_11540).
6) D-erythro-1-(Imidazol-4-yl)glycerol 3-phosphate <=> 3-(Imidazol-4-yl)-2-oxopropyl phosphate. D-erythro-1-(Imidazol-4-yl)glycerol 3-phosphate <=> 3-(Imidazol-4-yl)-2-oxopropyl phosphate + H2O (R03457, EC 4.2.1.19). Catalysed by imidazoleglycerol-phosphate dehydratase: hisB (FO059_11545).
7) 3-(Imidazol-4-yl)-2-oxopropyl phosphate <=> L-Histidinol phosphate. L-Histidinol phosphate + 2-Oxoglutarate <=> 3-(Imidazol-4-yl)-2-oxopropyl phosphate + L-Glutamate (R03243, EC 2.6.1.9). Catalysed by histidinol-phosphate aminotransferase: hisC (FO059_02305), FO059_11550.
8) L-Histidinol phosphate <=> L-Histidinol. L-Histidinol phosphate + H2O <=> L-Histidinol + Orthophosphate (R03013, EC 3.1.3.15). Catalysed by histidinol-phosphatase: hisN (FO059_13570).
9) L-Histidinol <=> L-Histidinal. L-Histidinol + NAD+ <=> L-Histidinal + NADH + H+ (R03012, EC 1.1.1.23). Catalysed by histidinol dehydrogenase: hisD (FO059_11555).
10) L-Histidinal <=> L-Histidine. L-Histidinal + H2O + NAD+ <=> L-Histidine + NADH + H+ (R01163, EC 1.1.1.23). Catalysed by histidinol dehydrogenase: hisD.

Reaction sequence 3:
1) L-Glutamyl-tRNA(Glu) <=> (S)-4-Amino-5-oxopentanoate. L-Glutamyl-tRNA(Glu) + NADPH + H+ <=> (S)-4-Amino-5-oxopentanoate + tRNA(Glu) + NADP+ (R04109, EC 1.2.1.70). Catalysed by glutamyl-tRNA reductase: FO059_14225.
2) (S)-4-Amino-5-oxopentanoate <=> 5-Aminolevulinate. 5-Aminolevulinate <=> (S)-4-Amino-5-oxopentanoate (R02272, EC 5.4.3.8). Catalysed by glutamate-1-semialdehyde 2,1-aminomutase: hemL (FO059_03090), FO059_04015.
3) 5-Aminolevulinate <=> Porphobilinogen. 2 5-Aminolevulinate <=> Porphobilinogen + 2 H2O (R00036, EC 4.2.1.24). Catalysed by porphobilinogen synthase: hemB (FO059_14210).
4) Porphobilinogen <=> Hydroxymethylbilane. 4 Porphobilinogen + H2O <=> Hydroxymethylbilane + 4 Ammonia (R00084, EC 2.5.1.61). Catalysed by hydroxymethylbilane synthase: hemC (FO059_14220).
5) Hydroxymethylbilane <=> Uroporphyrinogen III. Hydroxymethylbilane <=> Uroporphyrinogen III + H2O (R03165, EC 4.2.1.75). Catalysed by uroporphyrinogen III methyltransferase / synthase: FO059_14215.
6) Uroporphyrinogen III <=> Precorrin 2. 2 S-Adenosyl-L-methionine + Uroporphyrinogen III <=> 2 S-Adenosyl-L-homocysteine + Precorrin 2 (R03194, EC 2.1.1.107). Catalysed by uroporphyrin-III C-methyltransferase / precorrin-2 dehydrogenase / sirohydrochlorin ferrochelatase: cobA (FO059_10500); uroporphyrinogen III methyltransferase / synthase: FO059_14215.
7) Precorrin 2 <=> Sirohydrochlorin. Precorrin 2 + NAD+ <=> Sirohydrochlorin + NADH + H+ (R03947, EC 1.3.1.76). Catalysed by uroporphyrin-III C-methyltransferase / precorrin-2 dehydrogenase / sirohydrochlorin ferrochelatase: cobA.
8) Sirohydrochlorin <=> Siroheme. Siroheme + 2 H+ <=> Fe2+ + Sirohydrochlorin (R02864, EC 4.99.1.4). Catalysed by uroporphyrin-III C-methyltransferase / precorrin-2 dehydrogenase / sirohydrochlorin ferrochelatase: cobA.

Reaction sequence 4:
1) Phosphoenolpyruvate + D-Erythrose 4-phosphate <=> 2-Dehydro-3-deoxy-D-arabino-heptonate 7-phosphate. Phosphoenolpyruvate + D-Erythrose 4-phosphate + H2O <=> 2-Dehydro-3-deoxy-D-arabino-heptonate 7-phosphate + Orthophosphate (R01826, EC 2.5.1.54). Catalysed by 3-deoxy-7-phosphoheptulonate synthase: FO059_07035, FO059_11885.
2) 2-Dehydro-3-deoxy-D-arabino-heptonate 7-phosphate <=> 3-Dehydroquinate. 2-Dehydro-3-deoxy-D-arabino-heptonate 7-phosphate <=> 3-Dehydroquinate + Orthophosphate (R03083, EC 4.2.3.4). Catalysed by 3-dehydroquinate synthase: FO059_09205.
3) 3-Dehydroquinate <=> 3-Dehydroshikimate. 3-Dehydroquinate <=> 3-Dehydroshikimate + H2O (R03084, EC 4.2.1.10). Catalysed by 3-dehydroquinate dehydratase II: aroQ (FO059_09200).
4) 3-Dehydroshikimate <=> Shikimate. Shikimate + NADP+ <=> 3-Dehydroshikimate + NADPH + H+ (R02413, EC 1.1.1.25). Catalysed by shikimate dehydrogenase: FO059_15930.
5) Shikimate <=> Shikimate 3-phosphate. ATP + Shikimate <=> ADP + Shikimate 3-phosphate (R02412, EC 2.7.1.71). Catalysed by shikimate kinase: FO059_09210.
6) Shikimate 3-phosphate <=> 5-O-(1-Carboxyvinyl)-3-phosphoshikimate. Phosphoenolpyruvate + Shikimate 3-phosphate <=> Orthophosphate + 5-O-(1-Carboxyvinyl)-3-phosphoshikimate (R03460, EC 2.5.1.19). Catalysed by 3-phosphoshikimate 1-carboxyvinyltransferase: aroA (FO059_13825).
7) 5-O-(1-Carboxyvinyl)-3-phosphoshikimate <=> Chorismate. 5-O-(1-Carboxyvinyl)-3-phosphoshikimate <=> Chorismate + Orthophosphate (R01714, EC 4.2.3.5). Catalysed by chorismate synthase: aroC (FO059_09215).

Reaction sequence 5:
1) L-Aspartate <=> 4-Phospho-L-aspartate. ATP + L-Aspartate <=> ADP + 4-Phospho-L-aspartate (R00480, EC 2.7.2.4). Catalysed by aspartate kinase: FO059_02550.
2) 4-Phospho-L-aspartate <=> L-Aspartate 4-semialdehyde. L-Aspartate 4-semialdehyde + Orthophosphate + NADP+ <=> 4-Phospho-L-aspartate + NADPH + H+ (R02291, EC 1.2.1.11). Catalysed by aspartate-semialdehyde dehydrogenase: FO059_02555.
3) L-Aspartate 4-semialdehyde <=> L-Homoserine. L-Homoserine + NAD+ <=> L-Aspartate 4-semialdehyde + NADH + H+ (R01773, EC 1.1.1.3). Catalysed by homoserine dehydrogenase: FO059_08020. Alternatively: L-Homoserine + NADP+ <=> L-Aspartate 4-semialdehyde + NADPH + H+ (R01775, EC 1.1.1.3). Catalysed by homoserine dehydrogenase: FO059_08020.
4) L-Homoserine <=> O-Phospho-L-homoserine. ATP + L-Homoserine <=> ADP + O-Phospho-L-homoserine (R01771, EC 2.7.1.39). Catalysed by homoserine kinase: FO059_08030.
5) O-Phospho-L-homoserine <=> L-Threonine. O-Phospho-L-homoserine + H2O <=> L-Threonine + Orthophosphate (R01466, EC 4.2.3.1). Catalysed by threonine synthase: FO059_08025.

Reaction sequence 6 (genes listed for only part of it):
1) Geranylgeranyl diphosphate <=> Prephytoene diphosphate. 2 Geranylgeranyl diphosphate <=> Diphosphate + Prephytoene diphosphate (R02065, EC 2.5.1.32). Catalysed by 15-cis-phytoene synthase: FO059_11870.
2) Prephytoene diphosphate <=> 15-cis-Phytoene. Prephytoene diphosphate <=> Diphosphate + 15-cis-Phytoene (R04218, EC 2.5.1.32). Catalysed by 15-cis-phytoene synthase: FO059_11870.
3) 15-cis-Phytoene <=> 15,9'-dicis-Phytofluene. Reaction R09653. No gene is listed for this step.
4) 15,9'-dicis-Phytofluene <=> 9,15,9'-tricis-zeta-Carotene. Reaction R09654. No gene is listed for this step.
5) 9,15,9'-tricis-zeta-Carotene <=> 9,9'-dicis-zeta-Carotene. Reaction R09655. No gene is listed for this step.
6) 9,9'-dicis-zeta-Carotene <=> 7,9,9'-tricis-Neurosporene. Reaction R09656. No gene is listed for this step.
7) 7,9,9'-tricis-Neurosporene <=> 7,9,7',9'-tetracis-Lycopene. Reaction R09658. No gene is listed for this step.
8) 7,9,7',9'-tetracis-Lycopene <=> Lycopene. Reaction R07512. No gene is listed for this step.
9) From the product of step 2: 15-cis-Phytoene <=> all-trans-Phytofluene. 15-cis-Phytoene + Acceptor <=> all-trans-Phytofluene + Reduced acceptor (R09692, EC 1.3.99.28, 1.3.99.29, 1.3.99.31). Catalysed by phytoene desaturase: crtI (FO059_11860).
10) all-trans-Phytofluene <=> all-trans-zeta-Carotene. all-trans-Phytofluene + Acceptor <=> all-trans-zeta-Carotene + Reduced acceptor (R04787, EC 1.3.99.28, 1.3.99.29, 1.3.99.31). Catalysed by phytoene desaturase: crtI.
11) all-trans-zeta-Carotene <=> all-trans-Neurosporene. all-trans-zeta-Carotene + Reduced acceptor + Oxygen <=> all-trans-Neurosporene + 2 H2O + Acceptor (R04798, EC 1.3.99.26, 1.3.99.28, 1.3.99.31). Catalysed by phytoene desaturase: crtI.
12) all-trans-Neurosporene <=> Lycopene. all-trans-Neurosporene + Reduced acceptor + Oxygen <=> Lycopene + Acceptor + 2 H2O (R04800, EC 1.3.99.26, 1.3.99.31). Catalysed by phytoene desaturase: crtI.

Reaction sequence 7:
1) 3-Methyl-2-oxobutanoic acid + Acetyl-CoA <=> alpha-Isopropylmalate. alpha-Isopropylmalate + CoA <=> Acetyl-CoA + 3-Methyl-2-oxobutanoic acid + H2O (R01213, EC 2.3.3.13). Catalysed by 2-isopropylmalate synthase: leuA (FO059_02530).
2) alpha-Isopropylmalate <=> (2R,3S)-3-Isopropylmalate. alpha-Isopropylmalate <=> 2-Isopropylmaleate + H2O (R03968, EC 4.2.1.33). Catalysed by 3-isopropylmalate/(R)-2-methylmalate dehydratase large subunit: leuC (FO059_10885); 3-isopropylmalate/(R)-2-methylmalate dehydratase small subunit: leuD (FO059_10880). Then: (2R,3S)-3-Isopropylmalate <=> 2-Isopropylmaleate + H2O (R04001, EC 4.2.1.33). Catalysed by 3-isopropylmalate/(R)-2-methylmalate dehydratase large subunit: leuC; 3-isopropylmalate/(R)-2-methylmalate dehydratase small subunit: leuD.
3) (2R,3S)-3-Isopropylmalate => 4-Methyl-2-oxopentanoate. (2R,3S)-3-Isopropylmalate + NAD+ <=> (2S)-2-Isopropyl-3-oxosuccinate + NADH + H+ (R04426, EC 1.1.1.85). Catalysed by 3-isopropylmalate dehydrogenase: FO059_10920. Then: 4-Methyl-2-oxopentanoate + CO2 <=> (2S)-2-Isopropyl-3-oxosuccinate (R01652). Non-enzymatic.

Reaction sequence 8:
1) D-Glucose 1-phosphate <=> dTDP-glucose. dTTP + D-Glucose 1-phosphate <=> Diphosphate + dTDP-glucose (R02328, EC 2.7.7.24). Catalysed by glucose-1-phosphate thymidylyltransferase: rfbA (FO059_02815).
2) dTDP-glucose <=> dTDP-4-oxo-6-deoxy-D-glucose. dTDP-glucose <=> dTDP-4-oxo-6-deoxy-D-glucose + H2O (R06513, EC 4.2.1.46). Catalysed by dTDP-glucose 4,6-dehydratase: rfbB (FO059_02805).
3) dTDP-4-oxo-6-deoxy-D-glucose <=> dTDP-4-dehydro-beta-L-rhamnose (R06514, EC 5.1.3.13). Catalysed by dTDP-4-dehydrorhamnose 3,5-epimerase: FO059_02810, FO059_03990.
4) dTDP-4-dehydro-beta-L-rhamnose <=> dTDP-L-rhamnose. dTDP-L-rhamnose + NADP+ <=> dTDP-4-dehydro-beta-L-rhamnose + NADPH + H+ (R02777, EC 1.1.1.133). Catalysed by dTDP-4-dehydrorhamnose reductase: rfbD (FO059_04805).

Reaction sequence 9 (genes listed for only part of it):
1) L-Glutamate <=> L-Glutamyl-tRNA(Glu). tRNA(Glu) + L-Glutamate + ATP <=> L-Glutamyl-tRNA(Glu) + Diphosphate + AMP (R05578, EC 6.1.1.17). Catalysed by glutamyl-tRNA synthetase: FO059_02385, FO059_10905.
2) L-Glutamyl-tRNA(Glu) <=> (S)-4-Amino-5-oxopentanoate. Reaction R04109 (FO059_14225), as in step 1 of reaction sequence 3.
3) (S)-4-Amino-5-oxopentanoate <=> 5-Aminolevulinate. Reaction R02272 (hemL, FO059_04015), as in step 2 of reaction sequence 3.
4) 5-Aminolevulinate <=> Porphobilinogen. Reaction R00036 (hemB), as in step 3 of reaction sequence 3.
5) Porphobilinogen <=> Hydroxymethylbilane. Reaction R00084 (hemC), as in step 4 of reaction sequence 3.
6) Hydroxymethylbilane <=> Uroporphyrinogen III. Reaction R03165 (FO059_14215), as in step 5 of reaction sequence 3.
7) Uroporphyrinogen III <=> Coproporphyrinogen III. Uroporphyrinogen III <=> Coproporphyrinogen III + 4 CO2 (R03197, EC 4.1.1.37). Catalysed by uroporphyrinogen decarboxylase: hemE (FO059_09955).
8) Coproporphyrinogen III <=> Protoporphyrinogen IX. Reaction R03220 or R06895. No gene is listed for this step.
9) Protoporphyrinogen IX <=> Protoporphyrin. Protoporphyrinogen IX + 3 Oxygen <=> Protoporphyrin + 3 Hydrogen peroxide (R03222, EC 1.3.3.4). Catalysed by protoporphyrinogen/coproporphyrinogen III oxidase: hemG (FO059_09950).
10) Protoporphyrin <=> Heme. Protoporphyrin + Fe2+ <=> Heme + 2 H+ (R00310, EC 4.98.1.1). Catalysed by protoporphyrin/coproporphyrin ferrochelatase: FO059_08840.

Reaction sequence 10 (genes listed for only part of it):
1) GTP <=> 2,5-Diamino-6-(5-phospho-D-ribosylamino)pyrimidin-4(3H)-one. GTP + 4 H2O <=> Formate + 2,5-Diamino-6-(5-phospho-D-ribosylamino)pyrimidin-4(3H)-one + 2 Orthophosphate (R00425, EC 3.5.4.25). Catalysed by 3,4-dihydroxy 2-butanone 4-phosphate synthase / GTP cyclohydrolase II: ribB (FO059_00415), FO059_09075.
2) 2,5-Diamino-6-(5-phospho-D-ribosylamino)pyrimidin-4(3H)-one <=> 5-Amino-6-(5'-phosphoribosylamino)uracil. 2,5-Diamino-6-(5-phospho-D-ribosylamino)pyrimidin-4(3H)-one + H2O <=> 5-Amino-6-(5'-phosphoribosylamino)uracil + Ammonia (R03459, EC 3.5.4.26). Catalysed by diaminohydroxyphosphoribosylaminopyrimidine deaminase / 5-amino-6-(5-phosphoribosylamino)uracil reductase: ribD (FO059_09085).
3) 5-Amino-6-(5'-phosphoribosylamino)uracil <=> 5-Amino-6-(5'-phospho-D-ribitylamino)uracil. 5-Amino-6-(5'-phospho-D-ribitylamino)uracil + NADP+ <=> 5-Amino-6-(5'-phosphoribosylamino)uracil + NADPH + H+ (R03458, EC 1.1.1.193). Catalysed by diaminohydroxyphosphoribosylaminopyrimidine deaminase / 5-amino-6-(5-phosphoribosylamino)uracil reductase: ribD.
4) 5-Amino-6-(5'-phospho-D-ribitylamino)uracil <=> 5-Amino-6-(1-D-ribitylamino)uracil. Reaction R07280. No gene is listed for this step.
5) New starting compound: D-Ribulose 5-phosphate <=> L-3,4-Dihydroxybutan-2-one 4-phosphate. D-Ribulose 5-phosphate <=> L-3,4-Dihydroxybutan-2-one 4-phosphate + Formate (R07281, EC 4.1.99.12). Catalysed by 3,4-dihydroxy 2-butanone 4-phosphate synthase / GTP cyclohydrolase II: ribB, FO059_09075.
6) 5-Amino-6-(1-D-ribitylamino)uracil + L-3,4-Dihydroxybutan-2-one 4-phosphate <=> 6,7-Dimethyl-8-(D-ribityl)lumazine. 5-Amino-6-(1-D-ribitylamino)uracil + L-3,4-Dihydroxybutan-2-one 4-phosphate <=> 6,7-Dimethyl-8-(D-ribityl)lumazine + 2 H2O + Orthophosphate (R04457, EC 2.5.1.78). Catalysed by 6,7-dimethyl-8-ribityllumazine synthase: FO059_09070.
7) 6,7-Dimethyl-8-(D-ribityl)lumazine <=> Riboflavin. 2 6,7-Dimethyl-8-(D-ribityl)lumazine <=> Riboflavin + 5-Amino-6-(1-D-ribitylamino)uracil (R00066, EC 2.5.1.9). Catalysed by riboflavin synthase: FO059_09080.
8) Riboflavin <=> FMN. ATP + Riboflavin <=> ADP + FMN (R00549, EC 2.7.1.26). Catalysed by riboflavin kinase / FMN adenylyltransferase: FO059_10420.
9) FMN <=> FAD. ATP + FMN <=> Diphosphate + FAD (R00161, EC 2.7.7.2). Catalysed by riboflavin kinase / FMN adenylyltransferase: FO059_10420.

Reaction sequence 11 (genes listed for only part of it):
1) Chorismate <=> Isochorismate (R01717, EC 5.4.4.2). Catalysed by isochorismate synthase: FO059_15110, FO059_15675.
2) Isochorismate <=> 2-Succinyl-5-enolpyruvyl-6-hydroxy-3-cyclohexene-1-carboxylate. Isochorismate + 2-Oxoglutarate <=> 2-Succinyl-5-enolpyruvyl-6-hydroxy-3-cyclohexene-1-carboxylate + CO2 (R08165, EC 2.2.1.9). Catalysed by 2-succinyl-5-enolpyruvyl-6-hydroxy-3-cyclohexene-1-carboxylate synthase: FO059_03250.
3) 2-Succinyl-5-enolpyruvyl-6-hydroxy-3-cyclohexene-1-carboxylate <=> (1R,6R)-6-Hydroxy-2-succinylcyclohexa-2,4-diene-1-carboxylate. Reaction R08166. No gene is listed for this step.
4) (1R,6R)-6-Hydroxy-2-succinylcyclohexa-2,4-diene-1-carboxylate <=> 2-Succinylbenzoate. 2-Succinylbenzoate + H2O <=> (1R,6R)-6-Hydroxy-2-succinylcyclohexa-2,4-diene-1-carboxylate (R04031, EC 4.2.1.113). Catalysed by o-succinylbenzoate synthase: FO059_03235.
5) 2-Succinylbenzoate <=> 2-Succinylbenzoyl-CoA. ATP + 2-Succinylbenzoate + CoA <=> AMP + Diphosphate + 2-Succinylbenzoyl-CoA (R04030, EC 6.2.1.26). Catalysed by o-succinylbenzoate---CoA ligase: FO059_03195.
6) 2-Succinylbenzoyl-CoA <=> 1,4-Dihydroxy-2-naphthoyl-CoA. 2-Succinylbenzoyl-CoA <=> 1,4-Dihydroxy-2-naphthoyl-CoA + H2O (R07263, EC 4.1.3.36). Catalysed by naphthoate synthase: FO059_03225.
7) 1,4-Dihydroxy-2-naphthoyl-CoA <=> 1,4-Dihydroxy-2-naphthoate. 1,4-Dihydroxy-2-naphthoyl-CoA + H2O <=> 1,4-Dihydroxy-2-naphthoate + CoA (R07262, EC 3.1.2.28). Catalysed by 1,4-dihydroxy-2-naphthoyl-CoA hydrolase: FO059_08330.
8) 1,4-Dihydroxy-2-naphthoate + all-trans-Polyprenyl diphosphate <=> Demethylmenaquinol. all-trans-Polyprenyl diphosphate + 1,4-Dihydroxy-2-naphthoate <=> Demethylmenaquinol + Diphosphate + CO2 (R10757, EC 2.5.1.74). Catalysed by 1,4-dihydroxy-2-naphthoate polyprenyltransferase: FO059_03155.
9) Demethylmenaquinol <=> Menaquinol. Demethylmenaquinol + S-Adenosyl-L-methionine <=> Menaquinol + S-Adenosyl-L-homocysteine (R09736, EC 2.1.1.163). Catalysed by demethylmenaquinone methyltransferase / 2-methoxy-6-polyprenyl-1,4-benzoquinol methylase: FO059_03260.

Reaction sequence 12 (genes listed for only part of it):
1) D-Glyceraldehyde 3-phosphate + Pyruvate <=> 1-Deoxy-D-xylulose 5-phosphate. Pyruvate + D-Glyceraldehyde 3-phosphate <=> 1-Deoxy-D-xylulose 5-phosphate + CO2 (R05636, EC 2.2.1.7). Catalysed by 1-deoxy-D-xylulose-5-phosphate synthase: dxs (FO059_09980).
2) 1-Deoxy-D-xylulose 5-phosphate <=> 2-C-Methyl-D-erythritol 4-phosphate. 2-C-Methyl-D-erythritol 4-phosphate + NADP+ <=> 1-Deoxy-D-xylulose 5-phosphate + NADPH + H+ (R05688, EC 1.1.1.267). Catalysed by 1-deoxy-D-xylulose-5-phosphate reductoisomerase: FO059_10560.
3) 2-C-Methyl-D-erythritol 4-phosphate <=> 4-(Cytidine 5'-diphospho)-2-C-methyl-D-erythritol. 2-C-Methyl-D-erythritol 4-phosphate + CTP <=> 4-(Cytidine 5'-diphospho)-2-C-methyl-D-erythritol + Diphosphate (R05633, EC 2.7.7.60). Catalysed by 2-C-methyl-D-erythritol 4-phosphate cytidylyltransferase / 2-C-methyl-D-erythritol 2,4-cyclodiphosphate synthase: FO059_03065.
4) 4-(Cytidine 5'-diphospho)-2-C-methyl-D-erythritol <=> 2-Phospho-4-(cytidine 5'-diphospho)-2-C-methyl-D-erythritol. 4-(Cytidine 5'-diphospho)-2-C-methyl-D-erythritol + ATP <=> 2-Phospho-4-(cytidine 5'-diphospho)-2-C-methyl-D-erythritol + ADP (R05634, EC 2.7.1.148). Catalysed by 4-diphosphocytidyl-2-C-methyl-D-erythritol kinase: FO059_06575.
5) 2-Phospho-4-(cytidine 5'-diphospho)-2-C-methyl-D-erythritol <=> 2-C-Methyl-D-erythritol 2,4-cyclodiphosphate. 2-Phospho-4-(cytidine 5'-diphospho)-2-C-methyl-D-erythritol <=> 2-C-Methyl-D-erythritol 2,4-cyclodiphosphate + CMP (R05637, EC 4.6.1.12). Catalysed by 2-C-methyl-D-erythritol 4-phosphate cytidylyltransferase / 2-C-methyl-D-erythritol 2,4-cyclodiphosphate synthase: FO059_03065.
6) 2-C-Methyl-D-erythritol 2,4-cyclodiphosphate <=> 1-Hydroxy-2-methyl-2-butenyl 4-diphosphate. 2-C-Methyl-D-erythritol 2,4-cyclodiphosphate + 2 Reduced ferredoxin <=> 1-Hydroxy-2-methyl-2-butenyl 4-diphosphate + H2O + 2 Oxidized ferredoxin (R08689, EC 1.17.7.1). Catalysed by (E)-4-hydroxy-3-methylbut-2-enyl-diphosphate synthase: ispG (FO059_10550). Alternatively: 1-Hydroxy-2-methyl-2-butenyl 4-diphosphate + H2O + Oxidized flavodoxin <=> 2-C-Methyl-D-erythritol 2,4-cyclodiphosphate + Reduced flavodoxin (R10859, EC 1.17.7.3). Catalysed by (E)-4-hydroxy-3-methylbut-2-enyl-diphosphate synthase: ispG.
7) 1-Hydroxy-2-methyl-2-butenyl 4-diphosphate <=> Isopentenyl diphosphate. 1-Hydroxy-2-methyl-2-butenyl 4-diphosphate + 2 Reduced ferredoxin + 2 H+ <=> Isopentenyl diphosphate + 2 Oxidized ferredoxin + H2O (R05884, EC 1.17.7.4). Catalysed by 4-hydroxy-3-methylbut-2-en-1-yl diphosphate reductase: FO059_07185.
8) Isopentenyl diphosphate <=> Dimethylallyl diphosphate. Reaction R01123. No gene is listed for this step.

Reaction sequence 13 (genes listed for only part of it):
1) L-Aspartate <=> 4-Phospho-L-aspartate. Reaction R00480 (FO059_02550), as in step 1 of reaction sequence 5.
2) 4-Phospho-L-aspartate <=> L-Aspartate 4-semialdehyde. Reaction R02291 (FO059_02555), as in step 2 of reaction sequence 5.
3) L-Aspartate 4-semialdehyde <=> (2S,4S)-4-Hydroxy-2,3,4,5-tetrahydrodipicolinate. L-Aspartate 4-semialdehyde + Pyruvate <=> (2S,4S)-4-Hydroxy-2,3,4,5-tetrahydrodipicolinate + H2O (R10147, EC 4.3.3.7). Catalysed by 4-hydroxy-tetrahydrodipicolinate synthase: dapA (FO059_01000), dapA (FO059_10375).
4) (2S,4S)-4-Hydroxy-2,3,4,5-tetrahydrodipicolinate <=> 2,3,4,5-Tetrahydrodipicolinate. 2,3,4,5-Tetrahydrodipicolinate + NAD+ + H2O <=> (2S,4S)-4-Hydroxy-2,3,4,5-tetrahydrodipicolinate + NADH + H+ (R04198, EC 1.17.1.8). Catalysed by 4-hydroxy-tetrahydrodipicolinate reductase: FO059_10400. Alternatively: 2,3,4,5-Tetrahydrodipicolinate + NADP+ + H2O <=> (2S,4S)-4-Hydroxy-2,3,4,5-tetrahydrodipicolinate + NADPH + H+ (R04199, EC 1.17.1.8). Catalysed by 4-hydroxy-tetrahydrodipicolinate reductase: FO059_10400.
5) 2,3,4,5-Tetrahydrodipicolinate <=> LL-2,6-Diaminoheptanedioate. Reaction R07613. No gene is listed for this step.
6) LL-2,6-Diaminoheptanedioate <=> meso-2,6-Diaminoheptanedioate (R02735, EC 5.1.1.7). Catalysed by diaminopimelate epimerase: FO059_10240.
7) meso-2,6-Diaminoheptanedioate <=> L-Lysine. meso-2,6-Diaminoheptanedioate <=> L-Lysine + CO2 (R00451, EC 4.1.1.20). Catalysed by diaminopimelate decarboxylase: lysA (FO059_08015).

Reaction sequence 14:
1) Chorismate <=> Anthranilate. Chorismate + Ammonia <=> Anthranilate + Pyruvate + H2O (R00985, EC 4.1.3.27). Catalysed by anthranilate synthase component I: FO059_11485. Alternatively: Chorismate + L-Glutamine <=> Anthranilate + Pyruvate + L-Glutamate (R00986, EC 4.1.3.27). Catalysed by anthranilate synthase component I: FO059_11485.
2) Anthranilate <=> N-(5-Phospho-D-ribosyl)anthranilate. N-(5-Phospho-D-ribosyl)anthranilate + Diphosphate <=> Anthranilate + 5-Phospho-alpha-D-ribose 1-diphosphate (R01073, EC 2.4.2.18). Catalysed by anthranilate phosphoribosyltransferase: trpD (FO059_11960).
3) N-(5-Phospho-D-ribosyl)anthranilate <=> 1-(2-Carboxyphenylamino)-1-deoxy-D-ribulose 5-phosphate (R03509, EC 5.3.1.24). Catalysed by phosphoribosyl isomerase A: priA.
4) 1-(2-Carboxyphenylamino)-1-deoxy-D-ribulose 5-phosphate <=> Indoleglycerol phosphate. 1-(2-Carboxyphenylamino)-1-deoxy-D-ribulose 5-phosphate <=> Indoleglycerol phosphate + CO2 + H2O (R03508, EC 4.1.1.48). Catalysed by indole-3-glycerol phosphate synthase: trpC (FO059_11475).
5) Indoleglycerol phosphate <=> L-Tryptophan. L-Serine + Indoleglycerol phosphate <=> L-Tryptophan + D-Glyceraldehyde 3-phosphate + H2O (R02722, EC 4.2.1.20). Catalysed by tryptophan synthase alpha chain: FO059_11465; tryptophan synthase beta chain: trpB (FO059_11470).

Reaction sequence 15 (genes listed for only part of it):
1) Acetyl-CoA + Oxaloacetate <=> Citrate. Citrate + CoA <=> Acetyl-CoA + H2O + Oxaloacetate (R00351, EC 2.3.3.1, 2.3.3.5). Catalysed by citrate synthase: FO059_06095, FO059_06100, FO059_17175; 2-methylcitrate synthase: FO059_05710.
2) Citrate <=> cis-Aconitate. Citrate <=> cis-Aconitate + H2O (R01325, EC 4.2.1.3). Catalysed by aconitate hydratase A / 2-methylisocitrate dehydratase: FO059_00985, FO059_04560, acnA (FO059_08880).
3) cis-Aconitate <=> Isocitrate. Isocitrate <=> cis-Aconitate + H2O (R01900, EC 4.2.1.3). Catalysed by aconitate hydratase A / 2-methylisocitrate dehydratase: FO059_00985, FO059_04560, acnA.
4) Isocitrate <=> Glyoxylate. Isocitrate <=> Succinate + Glyoxylate (R00479, EC 4.1.3.1). Catalysed by isocitrate/methylisocitrate lyase: aceA (FO059_14410).
5) Acetyl-CoA + Glyoxylate <=> (S)-Malate. (S)-Malate + CoA <=> Acetyl-CoA + H2O + Glyoxylate (R00472, EC 2.3.3.9). Catalysed by malate synthase: FO059_10245.
6) (S)-Malate <=> Oxaloacetate. Reaction R00342. No gene is listed for this step.

Reaction sequence 16 (genes listed for only part of it):
1) Ammonia <=> L-Glutamine. ATP + L-Glutamate + Ammonia <=> ADP + Orthophosphate + L-Glutamine (R00253, EC 6.3.1.2). Catalysed by glutamine synthetase: glnA (FO059_12090), glnA (FO059_12130).
2) L-Glutamine <=> Carbamoyl phosphate. 2 ATP + L-Glutamine + HCO3- + H2O <=> 2 ADP + Orthophosphate + L-Glutamate + Carbamoyl phosphate (R00575, EC 6.3.5.5). Catalysed by carbamoyl-phosphate synthase large subunit: carB (FO059_09150); carbamoyl-phosphate synthase small subunit: carA (FO059_09155).
3) Carbamoyl phosphate <=> L-Citrulline. Carbamoyl phosphate + L-Ornithine <=> Orthophosphate + L-Citrulline (R01398, EC 2.1.3.3). Catalysed by ornithine carbamoyltransferase: argF (FO059_11235).
4) L-Citrulline <=> N-(L-Arginino)succinate. ATP + L-Citrulline + L-Aspartate <=> AMP + Diphosphate + N-(L-Arginino)succinate (R01954, EC 6.3.4.5). Catalysed by argininosuccinate synthase: FO059_11225.
5) N-(L-Arginino)succinate <=> L-Arginine. N-(L-Arginino)succinate <=> Fumarate + L-Arginine (R01086, EC 4.3.2.1). Catalysed by argininosuccinate lyase: argH (FO059_11220).
6) L-Arginine <=> CO2 + Ammonia. Reaction R13308. No gene is listed for this step.

Reaction sequence 17:
1) L-Valine <=> 3-Methyl-2-oxobutanoic acid. Reaction R01214 (FO059_12040), as in step 5 of reaction sequence 1.

The pathway described above: Biosynthesis of secondary metabolites - Tomitella fengzijianii
KEGG pathway toy01110
Class: Pathway map
